AGORA2 Enterococcus faecium LCT EF128: Fructose and mannose metabolism
Organism: Enterococcus faecium LCT EF128
23 reactions and 46 genes.

1. ATP:erythritol 4-phosphotransferase (ETLPT)
   ATP + Erythritol ⇌ ADP + D-Erythritol 4-phosphate  (cytosol)
   Genes: Y7G_RS0101840 or WP_002294668.1

2. Fucokinase (FK), EC 2.7.1.52
   ATP + L-fucose → ADP + L-Fucose 1-phosphate + proton  (cytosol)
   Genes: Y7G_RS0105280 or WP_002334493.1 or pfkB [WP_002288484.1] or Y7G_RS0104180 or Y7G_RS0108330
   MetaNetX MNXR99595

3. mannitol-1-phosphate 5-dehydrogenase (M1PD), EC 1.1.1.17
   D-Mannitol 1-phosphate + Nicotinamide adenine dinucleotide ⇌ D-Fructose 6-phosphate + proton + Nicotinamide adenine dinucleotide - reduced  (cytosol)
   Genes: (E6A31_RS10555 [WP_002287246.1] or Y7G_RS0110360) or (Y7G_RS0110360 or E6A31_RS10555 [WP_002287246.1])
   MetaNetX MNXR83262

4. ADP:D-fructose-6-phosphate 1-phosphotransferase (ADP1P)
   ADP + D-Fructose 6-phosphate ⇌ AMP + D-Fructose 1,6-bisphosphate + proton  (cytosol)
   Genes: Y7G_RS0102155 or rbsK [WP_002286294.1]

5. ITP:D-fructose-6-phosphate 1-phosphotransferase (ITPF6PT)
   D-Fructose 6-phosphate + ITP(3-) ⇌ D-Fructose 1,6-bisphosphate + proton + IDP(3-)  (cytosol)
   Genes: Y7G_RS0102220 or E6A31_RS02690 [WP_002293834.1] or Y7G_RS0102950 or Y7G_RS0101320

6. D-Fructose-6-phosphate D-erythrose-4-phosphate-lyase (F6PE4PL), EC 4.1.2.22
   D-Fructose 6-phosphate + hydrogenphosphate → Acetyl phosphate + D-Erythrose 4-phosphate + Water  (cytosol)
   Genes: Y7G_RS0105020
   MetaNetX MNXR84793

7. Mannose-6-Phosphate Isomerase (MAN6PI), EC 5.3.1.8
   D-Mannose 6-phosphate ⇌ D-Fructose 6-phosphate  (cytosol)
   Genes: Y7G_RS0110400 or manA [WP_002294110.1]
   KEGG R01819; MetaNetX MNXR101382

8. sorbitol-6-phosphate dehydrogenase (SBTPD), EC 1.1.1.140
   Nicotinamide adenine dinucleotide + D-Sorbitol 6-phosphate ⇌ D-Fructose 6-phosphate + proton + Nicotinamide adenine dinucleotide - reduced  (cytosol)
   Genes: (Y7G_RS0106000 or WP_002299273.1) or (WP_002299273.1 or Y7G_RS0106000)
   MetaNetX MNXR84172

9. UTP:D-Fructose-6-Phosphate 1-Phosphotransferase (r0191)
   D-Fructose 6-phosphate + UTP → D-Fructose 1,6-bisphosphate + proton + UDP  (cytosol)
   Genes: Y7G_RS0102950 or Y7G_RS0102220 or E6A31_RS02690 [WP_002293834.1] or Y7G_RS0101320
   MetaNetX MNXR105312

10. Alpha-galactosidase (EC 3.2.1.22) (MANA4)
   Water + mannotriose (beta-1,4) ⇌ D-Galactose + Melibiose  (cytosol)
   Genes: Y7G_RS0105350 or WP_002295222.1 or WP_002333054.1 or Y7G_RS0105355
   MetaNetX MNXR79744

11. mannitol:NAD+ 1-oxidoreductase (MNLOR)
   D-Mannitol + Nicotinamide adenine dinucleotide ⇌ proton + D-Mannose + Nicotinamide adenine dinucleotide - reduced  (cytosol)
   Genes: E6A31_RS12025 [WP_002286004.1] or WP_002333017.1

12. Hexokinase (D-Mannose:ATP) (HEX4), EC 2.7.1.1, 2.7.1.7
   ATP + D-Mannose → ADP + proton + D-Mannose 6-phosphate  (cytosol)
   Rhea 11031; KEGG R01326; MetaNetX MNXR95795

13. Phosphomannomutase (PMANM), EC 5.4.2.8
   D-Mannose 1-phosphate ⇌ D-Mannose 6-phosphate  (cytosol)
   Genes: Y7G_RS0102440 or WP_002286827.1
   Rhea 11143; KEGG R01818; MetaNetX MNXR101729

14. L-rhamnose isomerase (RMI), EC 5.3.1.14
   L-Rhamnose ⇌ L-Rhamnulose  (cytosol)
   Genes: (WP_002288249.1 or Y7G_RS0101255) or (WP_002288249.1 or Y7G_RS0101255)
   MetaNetX MNXR4630

15. rhamnulokinase (RMK), EC 2.7.1.5
   ATP + L-Rhamnulose → ADP + proton + L-Rhamnulose 1-phosphate  (cytosol)
   Genes: WP_002288250.1 or Y7G_RS0101250
   MetaNetX MNXR4631

16. Rhamnulose-1-phosphate aldolase (RMPA), EC 4.1.2.19
   L-Rhamnulose 1-phosphate ⇌ Dihydroxyacetone phosphate + (S)-lactaldehyde  (cytosol)
   Genes: (Y7G_RS0101260 or WP_002288248.1) or Y7G_RS0105020
   MetaNetX MNXR84117

17. D-Fructose 1-Phosphate D-Glyceraldehyde-3-Phosphate-Lyase (FBA2), EC 4.1.2.13
   D-Fructose 1-phosphate ⇌ Dihydroxyacetone phosphate + D-Glyceraldehyde  (cytosol)
   Genes: Y7G_RS0109575 or Y7G_RS0101745
   Rhea 30854; KEGG R02568; MetaNetX MNXR99460

18. Triokinase (TRIOK), EC 2.7.1.28
   ATP + D-Glyceraldehyde → ADP + Glyceraldehyde 3-phosphate + proton  (cytosol)
   Genes: Y7G_RS0112045 or Y7G_RS0103055 or E6A31_RS02790 [WP_002289891.1] or WP_002320807.1 or Y7G_RS0105450
   KEGG R01059; MetaNetX MNXR104940

19. salicylaldehyde:NAD+ oxidoreductase (SCALDOR)
   Water + Nicotinamide adenine dinucleotide + Salicylaldehyde ⇌ 2 proton + Nicotinamide adenine dinucleotide - reduced + Salicylic acid, o-Hydroxybenzoic acid  (cytosol)
   Genes: Y7G_RS0102300 or E6A31_RS02070 [WP_002286873.1]

20. xylose isomerase (XYLI2), EC 5.3.1.5
   D-glucose ⇌ D-Fructose  (cytosol)
   Genes: Y7G_RS0104705 or E6A31_RS08105 [WP_002288574.1]
   MetaNetX MNXR93649

21. Hexokinase (D-Fructose:ATP) (HEX7), EC 2.7.1.1, 2.7.1.4
   ATP + D-Fructose → ADP + D-Fructose 6-phosphate + proton  (cytosol)
   KEGG R00867; MetaNetX MNXR100614

22. Ketohexokinase (KHK), EC 2.7.1.3
   ATP + D-Fructose → ADP + D-Fructose 1-phosphate + proton  (cytosol)
   Genes: Y7G_RS0100380
   Rhea 18148; KEGG R00866; MetaNetX MNXR100936

23. UTP:D-Tagatose 6-phosphate 1-phosphotransferase (r0612)
   D-Tagatose 6-phosphate + UTP ⇌ proton + D-Tagatose 1,6-biphosphate + UDP  (cytosol)
   Genes: Y7G_RS0101320 or E6A31_RS02690 [WP_002293834.1] or Y7G_RS0102220 or Y7G_RS0102950

Genes: Y7G_RS0102155, rbsK, Y7G_RS0101840, WP_002294668.1, Y7G_RS0105020, Y7G_RS0109575, Y7G_RS0101745, Y7G_RS0105280, WP_002334493.1, pfkB, Y7G_RS0104180, Y7G_RS0108330, Y7G_RS0102220, E6A31_RS02690, Y7G_RS0102950, Y7G_RS0101320, Y7G_RS0100380, E6A31_RS10555, Y7G_RS0110360, Y7G_RS0110400, manA, Y7G_RS0105350, WP_002295222.1, WP_002333054.1, Y7G_RS0105355, E6A31_RS12025, WP_002333017.1, Y7G_RS0102440, WP_002286827.1, WP_002288249.1, Y7G_RS0101255, WP_002288250.1, Y7G_RS0101250, Y7G_RS0101260, WP_002288248.1, Y7G_RS0106000, WP_002299273.1, Y7G_RS0102300, E6A31_RS02070, Y7G_RS0112045, Y7G_RS0103055, E6A31_RS02790, WP_002320807.1, Y7G_RS0105450, Y7G_RS0104705, E6A31_RS08105